A KEGG organism pathway
Organism: Campylobacter coli RM5611 (Prokaryotes > Bacteria > Campylobacterota > Campylobacter)
Genes are placed on KEGG's reference pathway by orthology. The organism may not use every step.

Interactions and regulation (reference wiring, genes placed by orthology):
- YSU_03030 [luxS] is linked to R-THMF (relation type not given).

Genes:
- YSU_03030: S-ribosylhomocysteinase [K07173; EC 4.4.1.21]
- YSU_07155: anthranilate synthase subunit I [K01657; EC 4.1.3.27]
- YSU_05420: phospho-2-dehydro-3-deoxyheptonate aldolase [K01626; EC 2.5.1.54]
- YSU_05365: ABC transporter substrate-binding protein [K02055]
- YSU_05345: ABC transporter permease [K02053]
- YSU_05350: ABC transporter permease [K02054]
- YSU_03955: branched-chain amino acid ABC transporter substrate-binding protein [K01999]
- YSU_03960: branched-chain amino acid ABC transporter substrate-binding protein [K01999]
- YSU_03965: branched-chain amino acid ABC transporter permease [K01997]
- YSU_03970: branched-chain amino acid ABC transporter permease [K01998]
- YSU_03975: branched-chain amino acid ABC transporter ATP-binding protein [K01995]
- livF (YSU_03980): amino acid ABC transporter ATP-binding protein [K01996]
- YSU_04765: Fur family transcriptional regulator [K09823]
- YSU_04095: GTP cyclohydrolase [K01497; EC 3.5.4.25]
- YSU_00705: riboflavin deaminase [K11752; EC 3.5.4.26, 1.1.1.193]
- YSU_07060: outer membrane channel protein CmeC [K18139]
- YSU_04680: insertase [K03217]
- YSU_06490: preprotein translocase subunit SecE [K03073]
- YSU_07740: preprotein translocase subunit SecG [K03075]
- YSU_08545: preprotein translocase subunit SecY [K03076]
- YSU_03550: preprotein translocase subunit YajC [K03210]
- secA (YSU_04605): preprotein translocase subunit SecA [K03070; EC 7.4.2.8]
- YSU_02970: cell division protein FtsY [K03110]
- YSU_05455: signal recognition particle [K03106; EC 3.6.5.4]

This pathway is Quorum sensing - Campylobacter coli RM5611.
KEGG pathway ccoi02024
Class: Cellular Processes > Cellular community - prokaryotes
